One subsystem of Path2Models BMID000000140262, a genome-scale metabolic model of Corynebacterium pseudotuberculosis 3/99-5: 1 reaction and 3 genes.
The model assigns no subsystems; reactions are grouped by the KEGG pathway of their KEGG reaction, so a group may be only a fragment of its pathway. Arrows are two-way because the pipeline did not curate directions.

- indole + D-glyceraldehyde 3-phosphate ⇌ (1S,2R)-1-C-(indol-3-yl)glycerol 3-phosphate(2-) in the intracellular. (1S,2R)-1-C-(indol-3-yl)glycerol 3-phosphate D-glyceraldehyde-3-phosphate-lyase (EC 4.1.2.8, 4.2.1.20), encoded by Cp3995_2154 or MetaCyc_GJTM_2214_MONOMER or MetaCyc_GJTM_2215_MONOMER.

Genes: Cp3995_2154, MetaCyc_GJTM_2214_MONOMER, MetaCyc_GJTM_2215_MONOMER

Subsystem: Benzoxazinoid biosynthesis